SRR9274648.asm1 (Gibbons-Lab/2021_microbiome_course_data): Purine metabolism (De novo)
Organism: an organism or community that the file does not name
3 reactions and 4 genes.
The model file names no subsystems; reactions are grouped by the subsystem or pathway that their identifiers have in BiGG, VMH, KEGG or MetaCyc, so a group may be only a fragment of its pathway.

- ATP + Glycine + 5-Phospho-beta-D-ribosylamine <=> ADP + N1-(5-Phospho-D-ribosyl)glycinamide + H+ + Phosphate in the cytosol. Phosphoribosylamine---glycine ligase (EC 6.3.4.13), encoded by k141_14_37.
- ATP + 2-(Formamido)-N1-(5-phospho-D-ribosyl)acetamidine => ADP + 5-amino-1-(5-phospho-D-ribosyl)imidazole + Phosphate + H+ in the cytosol. Phosphoribosylformylglycinamidine cyclo-ligase (EC 6.3.3.1), encoded by k141_14_36.
- 5-amino-1-(5-phospho-D-ribosyl)imidazole + ATP + CO2 + H2O => 5-amino-1-(5-phospho-D-ribosyl)imidazole-4-carboxylate + ADP + 2 H+ + Phosphate in the cytosol. Phosphoribosylaminoimidazole carboxylase  ATP dependent, encoded by k141_14_40 and k141_14_41.

Genes: k141_14_40, k141_14_41, k141_14_37, k141_14_36